Nucleotide interconversion in Helicobacter pylori Hp P 13
Subsystem of AGORA2 Helicobacter pylori Hp P 13, a genome-scale metabolic model of Helicobacter pylori Hp P 13, version 2.01. It holds 52 reactions and 30 genes.
Reactions are grouped by the subsystem they have in other AGORA2 strains.

reaction | equation | compartment | EC | gene rule | PMID
23PDE2: 2,3-Cyclic UMP 3-nucleotidohydrolase | 2,3-cyclic UMP(1-) + Water -> 3-UMP(2-) + proton | cytoplasm | 3.1.4.16 | DV49_RS03980 or WP_001228592.1 | -
23PDE4: 2,3-Cyclic CMP 3-nucleotidohydrolase | 2,3-Cyclic CMP + Water -> 3-cmp + proton | cytoplasm | 3.1.4.16 | DV49_RS03980 or WP_001228592.1 | -
23PDE7: 2,3-Cyclic AMP 3-nucleotidohydrolase | 2,3-Cyclic AMP + Water -> 3-AMP(2-) + proton | cytoplasm | 3.1.4.16 | DV49_RS03980 or WP_001228592.1 | -
23PDE9: 2,3-Cyclic GMP 3-nucleotidohydrolase | 2,3-Cyclic GMP + Water -> 3-GMP + proton | cytoplasm | 3.1.4.16 | DV49_RS03980 or WP_001228592.1 | -
ADK1: Adenylate Kinase | AMP + ATP <-> 2 ADP | cytoplasm | 2.7.4.3 | 992079.3.857_17.peg | -
ADK2: adenylate kinase (Inorganic triphosphate) | AMP + triphosphate(5-) <-> ADP + Diphosphate | cytoplasm | 2.7.4.3 | DV49_RS06975 or WP_000811250.1 | -
ADK3: Adentylate Kinase (GTP) | AMP + GTP <-> ADP + GDP | cytoplasm | 2.7.4.10, 2.7.4.4 | 992079.3.857_17.peg | -
ADNK1: Adenosine Kinase | Adenosine + ATP -> ADP + AMP + proton | cytoplasm | 2.7.1.20, 2.7.1.74 | WP_000601299.1 or DV49_RS08040 | -
BPNT: 3, 5-Bisphosphate Nucleotidase | Water + adenosine 3,5-bismonophosphate(4-) -> AMP + hydrogenphosphate | cytoplasm | 3.1.3.7, 3.1.3.97 | - | -
CYTK1: Cytidylate Kinase (CMP) | ATP + CMP <-> ADP + CDP | cytoplasm | 2.7.4.14, 2.7.4.25 | - | -
ADK5: adenylate kinase (CTP) | AMP + CTP <-> ADP + CDP | cytoplasm | - | 992079.3.857_17.peg | -
NDPK3: Nucleoside-Diphosphate Kinase (ATP:CDP) | ATP + CDP <-> ADP + CTP | cytoplasm | 2.7.4.6 | DV49_RS04405 or WP_000813764.1 | -
DCTPD2: dCTP deaminase | CTP + Water + proton -> Ammonium + UTP | cytoplasm | 3.5.4.13 | WP_000523114.1 or DV49_RS05930 | -
CTPS1: CTP Synthase (NH3) | ATP + Ammonium + UTP -> ADP + CTP + 2 proton + hydrogenphosphate | cytoplasm | 6.3.4.2 | DV49_RS05155 | -
NDPK2: Nucleoside-Diphosphate Kinase (ATP:UDP) | ATP + UDP <-> ADP + UTP | cytoplasm | 2.7.4.6 | 992079.3.304_16.peg | -
UTPATPT: Uridine triphosphate:AMP phosphotransferase | AMP + UTP <-> ADP + UDP | cytoplasm | 2.7.4.10 | 992079.3.857_17.peg | -
RNDR3: Ribonucleoside-Diphosphate Reductase (CDP) | CDP + Reduced thioredoxin -> dCDP + Water + Oxidized thioredoxin | cytoplasm | 1.17.4.1 | DV49_RS05890 or DV49_RS07305 | -
ADK8: adenylate kinase (dCTP) | AMP + dCTP <-> ADP + dCDP | cytoplasm | - | 992079.3.857_17.peg | -
NDPK7: Nucleoside-Diphosphate Kinase (ATP:dCDP) | ATP + dCDP <-> ADP + dCTP | cytoplasm | 2.7.4.6 | DV49_RS04405 or WP_000813764.1 | -
DCTPD: dCTP deaminase | dCTP + Water + proton -> dUTP + Ammonium | cytoplasm | 3.5.4.13 | DV49_RS05930 or WP_000523114.1 | -
ADK11: adenylate kinase (dUTP) | AMP + dUTP <-> ADP + dUDP | cytoplasm | - | 992079.3.857_17.peg | -
NDPK6: Nucleoside-Diphosphate Kinase (ATP:dUDP) | ATP + dUDP <-> ADP + dUTP | cytoplasm | 2.7.4.6 | DV49_RS04405 or WP_000813764.1 | -
URIDK3: ATP:dUMP Phosphotransferase | ATP + dUMP <-> ADP + dUDP | cytoplasm | 3.2.1.18 | DV49_RS05050 or WP_001058030.1 or WP_000289019.1 | -
DGK1: Deoxyguanylate Kinase (dGMP:ATP) | ATP + dGMP <-> ADP + dGDP | cytoplasm | 2.7.4.12, 2.7.4.13, 2.7.4.8 | DV49_RS05050 or WP_001058030.1 or DV49_RS05050 or WP_001058030.1 | -
ADK9: adenylate kinase (dGTP) | AMP + dGTP <-> ADP + dGDP | cytoplasm | - | 992079.3.857_17.peg | -
NDPK5: Nucleoside-Diphosphate Kinase (ATP:dGDP) | ATP + dGDP <-> ADP + dGTP | cytoplasm | 2.7.4.6 | DV49_RS04405 or WP_000813764.1 | -
DURIPP: Deoxyuridine Phosphorylase | Deoxyuridine + hydrogenphosphate <-> 2-Deoxy-D-ribose 1-phosphate + uracil | cytoplasm | 2.4.2.1, 2.4.2.2, 2.4.2.3, 2.4.2.4 | DV49_RS09345 or WP_001899929.1 or WP_000725430.1 or WP_000187727.1 | -
NDPK1: Nucleoside-Diphosphate Kinase (ATP:GDP) | ATP + GDP <-> ADP + GTP | cytoplasm | 2.7.4.6 | DV49_RS04405 or WP_000813764.1 | -
NDPK10: Nucleoside-Diphosphate Kinase (ATP:DIDP) | ATP + dIDP <-> ADP + dITP(4-) | cytoplasm | 2.7.4.6 | WP_000813764.1 | -
NDPK9: Nucleoside-Diphosphate Kinase (ATP:IDP) | ATP + IDP(3-) <-> ADP + ITP(3-) | cytoplasm | 2.7.4.6 | DV49_RS04405 or WP_000813764.1 | -
NPPH: ATP:nucleoside-phosphate phosphotransferase | ATP + Nucleoside phosphate <-> ADP + Nucleoside diphosphate | cytoplasm | - | DV49_RS05050 or WP_001058030.1 | -
PPGPPDP: guanosine-3,5-bis(diphosphate) 3-diphosphatase | Water + Guanosine 3,5-bis(diphosphate) -> GDP + Diphosphate | cytoplasm | 3.1.7.2 | DV49_RS07755 | -
PUNP1: Purine-Nucleoside Phosphorylase (Adenosine) | Adenosine + hydrogenphosphate <-> Adenine + alpha-D-Ribose 1-phosphate | cytoplasm | 2.4.2.1 | DV49_RS09345 or WP_001899929.1 or WP_000725430.1 or WP_000187727.1 | -
PUNP7: Purine-Nucleoside Phosphorylase (Xanthosine) | hydrogenphosphate + xanthosine <-> alpha-D-Ribose 1-phosphate + Xanthine | cytoplasm | 2.4.2.-, 2.4.2.1 | DV49_RS09345 or WP_000187727.1 or WP_001899929.1 or WP_000725430.1 | -
RNDR1: Ribonucleoside-Diphosphate Reductase (ADP) | ADP + Reduced thioredoxin -> dADP + Water + Oxidized thioredoxin | cytoplasm | 1.17.4.1 | DV49_RS05890 or DV49_RS07305 | -
ADK7: adenylate kinase (dATP) | AMP + dATP <-> ADP + dADP | cytoplasm | - | 992079.3.857_17.peg | -
GK2: guanylate kinase (GMPdATP) | dATP + GMP <-> dADP + GDP | cytoplasm | 2.7.4.8 | DV49_RS05050 or WP_001058030.1 | -
NDPK8: Nucleoside-Diphosphate Kinase (ATP:dADP) | ATP + dADP <-> ADP + dATP | cytoplasm | 2.7.4.6 | DV49_RS04405 or WP_000813764.1 | -
r0345: ATP:AMP Phosphotransferase Ec:2.7.4.11 | ATP + dAMP(2-) <-> ADP + dADP | cytoplasm | 2.7.4.11 | WP_000811250.1 or DV49_RS06975 | -
RNDR2: Ribonucleoside-Diphosphate Reductase (GDP) | GDP + Reduced thioredoxin -> dGDP + Water + Oxidized thioredoxin | cytoplasm | 1.17.4.1 | DV49_RS05890 or DV49_RS07305 | -
RNDR4: Ribonucleoside-Diphosphate Reductase (UDP) | Reduced thioredoxin + UDP -> dUDP + Water + Oxidized thioredoxin | cytoplasm | 1.17.4.1 | DV49_RS05890 or DV49_RS07305 | -
SADT: Sulfate Adenylyltransferase | ATP + proton + sulfate -> 5-adenylyl sulfate(2-) + Diphosphate | cytoplasm | 2.7.7.4 | 992079.3.1088_11.peg or 992079.3.685_11.peg | -
TMDS: Thymidylate Synthase | dUMP + 5,10-Methylenetetrahydrofolate -> 7,8-Dihydrofolate + dTMP | cytoplasm | 2.1.1.45 | - | -
DTMPK: DTMP Kinase | ATP + dTMP -> ADP + dTDP | cytoplasm | 2.7.4.12, 2.7.4.13, 2.7.4.9 | DV49_RS10520 or WP_000289019.1 | -
ADK10: adenylate kinase (dTTP) | AMP + dTTP <-> ADP + dTDP | cytoplasm | - | 992079.3.857_17.peg | -
NDPK4: Nucleoside-Diphosphate Kinase (ATP:dTDP) | ATP + dTDP <-> ADP + dTTP | cytoplasm | 2.7.4.6 | DV49_RS04405 or WP_000813764.1 | -
UMPK: UMP Kinase | ATP + UMP <-> ADP + UDP | cytoplasm | 2.7.4.14, 2.7.4.22, 2.7.4.4 | WP_000811250.1 or DV49_RS06975 or WP_001058030.1 or DV49_RS05050 | -
ADSS: Adenylosuccinate Synthase | L-aspartate + GTP + IMP -> N6-(1,2-Dicarboxyethyl)-AMP + GDP + 2 proton + hydrogenphosphate | cytoplasm | 6.3.4.4 | 992079.3.371.peg | -
GK1: Guanylate Kinase (GMP:ATP) | ATP + GMP <-> ADP + GDP | cytoplasm | 2.7.4.8 | DV49_RS05050 or WP_001058030.1 or WP_001058030.1 or DV49_RS05050 | -
GMPR: GMP Reductase | GMP + 2 proton + Nicotinamide adenine dinucleotide phosphate - reduced -> IMP + Nicotinamide adenine dinucleotide phosphate + Ammonium | cytoplasm | 1.7.1.7 | 992079.3.1131.peg | -
IMPD: IMP Dehydrogenase | Water + IMP + Nicotinamide adenine dinucleotide -> proton + Nicotinamide adenine dinucleotide - reduced + Xanthosine 5-phosphate | cytoplasm | 1.1.1.205 | 992079.3.669_21.peg | -
GMPS2: GMP Synthase | ATP + L-glutamine + Water + Xanthosine 5-phosphate -> AMP + L-glutamate + GMP + 2 proton + Diphosphate | cytoplasm | 6.3.5.2 | 992079.3.1106_17.peg | -

Genes: DV49_RS03980, WP_001228592.1, 992079.3.857_17.peg, DV49_RS06975, WP_000811250.1, WP_000601299.1, DV49_RS08040, 992079.3.371.peg, DV49_RS05155, DV49_RS05930, WP_000523114.1, DV49_RS05050, WP_001058030.1, DV49_RS10520, WP_000289019.1, DV49_RS09345, WP_001899929.1, WP_000725430.1, WP_000187727.1, 992079.3.1131.peg, 992079.3.1106_17.peg, 992079.3.669_21.peg, DV49_RS04405, WP_000813764.1, 992079.3.304_16.peg, DV49_RS07755, DV49_RS05890, DV49_RS07305, 992079.3.1088_11.peg, 992079.3.685_11.peg